Cardiolipin Biosynthesis CL(18:1(9Z)/20:5(5Z,8Z,11Z,14Z,17Z)/20:5(5Z,8Z,11Z,14Z,17Z)/18:2(9Z,12Z)) (SMP0215860, PW217553)

Organism: Homo sapiens
Category: Metabolite Pathway / Metabolic

Reactions among these elements
1. Dihydroxyacetone phosphate + NADH => Glycerol 3-phosphate + NAD; catalysed by Glycerol-3-phosphate dehydrogenase [NAD(+)], cytoplasmic (GPD1)
2. CDP-DG(18:1(9Z)/20:5(5Z,8Z,11Z,14Z,17Z)) + Glycerol 3-phosphate => PGP(18:1(9Z)/20:5(5Z,8Z,11Z,14Z,17Z)) + Cytidine monophosphate; catalysed by CDP-diacylglycerol--glycerol-3-phosphate 3-phosphatidyltransferase, mitochondrial
3. Oleoyl-CoA + Glycerol 3-phosphate => Coenzyme A + LysoPA(18:1(9Z)/0:0); catalysed by Glycerol-3-phosphate acyltransferase (GPAM), glycerol-3-phosphate acyltransferase
4. LysoPA(18:1(9Z)/0:0) + Eicosapentaenoyl-CoA => Coenzyme A + PA(18:1(9Z)/20:5(5Z,8Z,11Z,14Z,17Z)); catalysed by 1-Acyl-sn-glycerol-3-phosphate acyltransferase epsilon

Proteins
Glycerol-3-phosphate dehydrogenase [NAD(+)], cytoplasmic (GPD1, P21695); 1-Acyl-sn-glycerol-3-phosphate acyltransferase epsilon (AGPAT5, Q9NUQ2); Phosphatidate cytidylyltransferase 2 (CDS2, O95674); CDP-diacylglycerol--glycerol-3-phosphate 3-phosphatidyltransferase, mitochondrial (PGS1, Q32NB8); Phosphatidylglycerophosphatase and protein-tyrosine phosphatase 1 (PTPMT1, Q8WUK0); Cardiolipin synthase (CRLS1, Q9UJA2); Glycerol-3-phosphate acyltransferase

Genes in the diagram
GPAM

Metabolites
CDP-DG(18:1(9Z)/20:5(5Z,8Z,11Z,14Z,17Z)); Coenzyme A; Cytidine monophosphate; Cytidine triphosphate; Dihydroxyacetone phosphate; Eicosapentaenoyl-CoA; Glycerol 3-phosphate; Hydrogen Ion; LysoPA(18:1(9Z)/0:0); NAD; NADH; Oleoyl-CoA; PA(18:1(9Z)/20:5(5Z,8Z,11Z,14Z,17Z)); PG(16:0/16:0); PGP(18:1(9Z)/20:5(5Z,8Z,11Z,14Z,17Z)); Phosphate; Pyrophosphate; Water

Summary
Cardiolipin (CL) is an important component of the inner mitochondrial membrane where it constitutes about 20% of the total lipid composition. It is essential for the optimal function of numerous enzymes that are involved in mitochondrial energy metabolism (Wikipedia). Cardiolipin biosynthesis occurs mainly in the mitochondria, but there also exists an alternative synthesis route for CDP-diacylglycerol that takes place in the endoplasmic reticulum. This second route may supplement this pathway. All membrane-localized enzymes are coloured dark green in the image. First, dihydroxyacetone phosphate (or glycerone phosphate) from glycolysis is used by the cytosolic enzyme glycerol-3-phosphate dehydrogenase [NAD(+)] to synthesize sn-glycerol 3-phosphate. Second, the mitochondrial outer membrane enzyme glycerol-3-phosphate acyltransferase esterifies an acyl-group to the sn-1 position of sn-glycerol 3-phosphate to form 1-acyl-sn-glycerol 3-phosphate (lysophosphatidic acid or LPA). Third, the enzyme 1-acyl-sn-glycerol-3-phosphate acyltransferase converts LPA into phosphatidic acid (PA or 1,2-diacyl-sn-glycerol 3-phosphate) by esterifying an acyl-group to the sn-2 position of the glycerol backbone. PA is then transferred to the inner mitochondrial membrane to continue cardiolipin synthesis. Fourth, magnesium-dependent phosphatidate cytidylyltransferase catalyzes the conversion of PA into CDP-diacylglycerol. Fifth, CDP-diacylglycerol--glycerol-3-phosphate 3-phosphatidyltransferase synthesizes phosphatidylglycerophosphate (PGP). Sixth, phosphatidylglycerophosphatase and protein-tyrosine phosphatase dephosphorylates PGP to form phosphatidylglycerol (PG). Last, cardiolipin synthase catalyzes the synthesis of cardiolipin by transferring a phosphatidyl group from a second CDP-diacylglycerol to PG. It requires a divalent metal cation cofactor.

References
PMID 16678169, PMID 21173190, PMID 22409430, PMID 16460752, PMID 24549054, PMID 7772607, PMID 14702039, PMID 17974005